One subsystem of KBase model GCF_000013885.1, a genome-scale metabolic model of Nitrobacter hamburgensis X14: 9 reactions and 8 genes.
The model file names no subsystems; reactions are grouped by the subsystem or pathway that their identifiers have in BiGG, VMH, KEGG or MetaCyc, so a group may be only a fragment of its pathway.

- 2-Aceto-2-hydroxybutanoate ⇌ (R)-3-Hydroxy-3-methyl-2-oxopentanoate in the cytosol. (S)-2-Aceto-2-hydroxybutanoate:NADP+ oxidoreductase (isomerizing) (EC 1.1.1.86, 5.4.99.3), encoded by NHAM_RS13940. KEGG R05069.
- NADP + 2,3-Dihydroxy-3-methylvalerate ⇌ NADPH + H+ + (R)-3-Hydroxy-3-methyl-2-oxopentanoate in the cytosol. (R)-2,3-Dihydroxy-3-methylpentanoate:NADP+ oxidoreductase (isomerizing) (EC 1.1.1.86), encoded by NHAM_RS13940. KEGG R05068.
- Pyruvate + L-Valine ⇌ L-Alanine + 3-Methyl-2-oxobutanoate in the cytosol. L-Valine:pyruvate aminotransferase (EC 2.6.1.66), encoded by NHAM_RS11120. KEGG R01215.
- H2O + Acetyl-CoA + 3-Methyl-2-oxobutanoate → CoA + H+ + 2-Isopropylmalate in the cytosol. acetyl-CoA:3-methyl-2-oxobutanoate C-acetyltransferase (thioester-hydrolysing, carboxymethyl-forming) (EC 2.3.3.13, 4.1.3.12), encoded by NHAM_RS13915. KEGG R01213.
- 2-Isopropylmalate ⇌ H2O + 2-Isopropylmaleate in the cytosol. 2-Isopropylmalate hydro-lyase (EC 4.2.1.33), encoded by NHAM_RS18415 or NHAM_RS18380 or (NHAM_RS18380 and NHAM_RS18415). KEGG R03968.
- 3-Isopropylmalate ⇌ H2O + 2-Isopropylmaleate in the cytosol. 3-Isopropylmalate hydro-lyase (EC 4.2.1.33), encoded by NHAM_RS18415 or NHAM_RS18380 or (NHAM_RS18380 and NHAM_RS18415). KEGG R04001.
- NAD + 3-Isopropylmalate ⇌ NADH + H+ + 2-isopropyl-3-oxosuccinate in the cytosol. 3-Isopropylmalate:NAD+ oxidoreductase (EC 1.1.1.85), encoded by NHAM_RS18435. KEGG R04426.
- 2,3-Dihydroxy-3-methylvalerate → H2O + 3MOP in the cytosol. (R)-2,3-Dihydroxy-3-methylpentanoate hydro-lyase (EC 4.2.1.9), encoded by NHAM_RS08960 and NHAM_RS00850. KEGG R05070.
- NADP + 2,3-Dihydroxy-isovalerate ⇌ NADPH + H+ + 2-Oxo-3-hydroxyisovalerate in the cytosol. (R)-2,3-Dihydroxy-3-methylbutanoate:NADP+ oxidoreductase (isomerizing) (EC 1.1.1.86), encoded by NHAM_RS13940. KEGG R04440.

Subsystem: Valine, leucine and isoleucine biosynthesis